One subsystem of Achromobacter xylosoxidans GCA_028745525.1 (cristalzucsd/Achromobacter_xylosoxidans), a genome-scale metabolic model of Achromobacter xylosoxidans: 4 reactions.
The model file names no subsystems; reactions are grouped by the subsystem or pathway that their identifiers have in BiGG, VMH, KEGG or MetaCyc, so a group may be only a fragment of its pathway.

1. Aminopeptidase
   H2O + Gly glu L ⇌ L-Glutamate + Glycine  (cytoplasm)

2. Aminopeptidase
   H2O + Gly asn L ⇌ Glycine + L-Asparagine  (cytoplasm)

3. Aminopeptidase
   H2O + Gly pro L → Glycine + L-Proline  (cytoplasm)

4. Aminopeptidase
   H2O + Ala L asp L ⇌ L-Aspartate + L-Alanine  (cytoplasm)

Subsystem: Amino Acid Metabolism